Model Exported from COBRA Toolbox (hongzhonglu/yeast_GEM_multi_omics_analysis): Arachidonic acid metabolism
Organism: Saccharomyces cerevisiae S288C
6 reactions and 1 gene.

reaction | equation | compartment | EC | gene rule | PMID
leukotriene A4 hydrolase | H2O + leukotriene A4 ⇌ (5S,6S)-di-HETE | cytoplasm | - | LAP2 | -
leukotriene A4 hydrolase | H2O + leukotriene A4 ⇌ (5S,6S)-di-HETE | cytoplasm | - | LAP2 | -
leukotriene A4 hydrolase | H2O + leukotriene A4 ⇌ Delta(6)-trans,Delta(8)-cis-leukotriene B4 | cytoplasm | - | LAP2 | -
leukotriene A4 hydrolase | H2O + leukotriene A4 ⇌ Delta(6)-trans,Delta(8)-cis-leukotriene B4 | cytoplasm | - | LAP2 | -
leukotriene A4 hydrolase | H2O + leukotriene A4 ⇌ leukotriene B4 | cytoplasm | - | LAP2 | -
leukotriene A4 hydrolase | H2O + leukotriene A4 ⇌ leukotriene B4 | cytoplasm | - | LAP2 | -